A KEGG organism pathway
Organism: Aerococcus sanguinicola (Prokaryotes > Bacteria > Bacilli > Aerococcus) (part 3 of 5)
Derived from the reference map by orthology, which does not show that the pathway is active here.

[Reaction sequence 32 (genes listed for only part of it)]
Step 2: Xanthosine 5'-phosphate <=> GMP. ATP + Xanthosine 5'-phosphate + Ammonia <=> AMP + Diphosphate + GMP (R01230, EC 6.3.5.2). Catalysed by GMP synthase (glutamine-hydrolysing): AWM72_07665. Alternatively: ATP + Xanthosine 5'-phosphate + L-Glutamine + H2O <=> AMP + Diphosphate + GMP + L-Glutamate (R01231, EC 6.3.5.2). Catalysed by GMP synthase (glutamine-hydrolysing): AWM72_07665.
Step 3: GMP <=> GDP. ATP + GMP <=> ADP + GDP (R00332, EC 2.7.4.8). Catalysed by guanylate kinase: AWM72_01865.
Step 4: GDP <=> GTP. Reaction R00330. No gene is listed for this step.

[Reaction sequence 33 (genes listed for only part of it)]
Step 1: ADP <=> dADP. dADP + Thioredoxin disulfide + H2O <=> Thioredoxin + ADP (R02017, EC 1.17.4.1). Catalysed by ribonucleoside-diphosphate reductase alpha chain: AWM72_08575; ribonucleoside-diphosphate reductase beta chain: AWM72_08570.
Step 2: dADP <=> dATP. Reaction R01137. No gene is listed for this step.
Step 3: New starting compound: GDP <=> dGDP. dGDP + Thioredoxin disulfide + H2O <=> GDP + Thioredoxin (R02019, EC 1.17.4.1). Catalysed by ribonucleoside-diphosphate reductase alpha chain: AWM72_08575; ribonucleoside-diphosphate reductase beta chain: AWM72_08570.
Step 4: dGDP <=> dGTP. Reaction R01857. No gene is listed for this step.
Step 5: New starting compound: CDP <=> dCDP. dCDP + Thioredoxin disulfide + H2O <=> Thioredoxin + CDP (R02024, EC 1.17.4.1). Catalysed by ribonucleoside-diphosphate reductase alpha chain: AWM72_08575; ribonucleoside-diphosphate reductase beta chain: AWM72_08570.
Step 6: dCDP <=> dCTP. Reaction R02326. No gene is listed for this step.
Step 7: New starting compound: UDP <=> dUDP. dUDP + Thioredoxin disulfide + H2O <=> Thioredoxin + UDP (R02018, EC 1.17.4.1). Catalysed by ribonucleoside-diphosphate reductase alpha chain: AWM72_08575; ribonucleoside-diphosphate reductase beta chain: AWM72_08570.
Step 8: dUDP <=> dUTP. Reaction R02331. No gene is listed for this step.

[Reaction sequence 34 (genes listed for only part of it)]
Step 1: D-Glucuronate <=> D-Fructuronate (R01482, EC 5.3.1.12). Catalysed by glucuronate isomerase: AWM72_02210.
Step 2: D-Fructuronate <=> D-Mannonate. Reaction R02454. No gene is listed for this step.
Step 3: D-Mannonate <=> 2-Dehydro-3-deoxy-D-gluconate. D-Mannonate <=> 2-Dehydro-3-deoxy-D-gluconate + H2O (R05606, EC 4.2.1.8). Catalysed by mannonate dehydratase: AWM72_02235.
Step 4: 2-Dehydro-3-deoxy-D-gluconate <=> 2-Dehydro-3-deoxy-6-phospho-D-gluconate. ATP + 2-Dehydro-3-deoxy-D-gluconate <=> ADP + 2-Dehydro-3-deoxy-6-phospho-D-gluconate (R01541, EC 2.7.1.45). Catalysed by 2-dehydro-3-deoxygluconokinase: AWM72_02215.
Step 5: 2-Dehydro-3-deoxy-6-phospho-D-gluconate <=> Pyruvate + D-Glyceraldehyde 3-phosphate. 2-Dehydro-3-deoxy-6-phospho-D-gluconate <=> D-Glyceraldehyde 3-phosphate + Pyruvate (R05605, EC 4.1.2.14). Catalysed by 2-dehydro-3-deoxyphosphogluconate aldolase / (4S)-4-hydroxy-2-oxoglutarate aldolase: AWM72_02220.

[Reaction sequence 35 (genes listed for only part of it)]
Step 1: UDP <=> dUDP. Reaction R02018 (AWM72_08575, AWM72_08570), as in step 7 of reaction sequence 33.
Step 2: dUDP <=> dUTP. Reaction R02331. No gene is listed for this step.
Step 3: dUTP <=> dUMP. dUTP + H2O <=> dUMP + Diphosphate (R02100, EC 3.6.1.23). Catalysed by dUTP diphosphatase: AWM72_00015, AWM72_03725.
Step 4: dUMP <=> dTMP. dUMP + 5,10-Methylenetetrahydrofolate <=> Dihydrofolate + dTMP (R02101, EC 2.1.1.45). Catalysed by thymidylate synthase: AWM72_08560.
Step 5: dTMP <=> dTDP. ATP + dTMP <=> ADP + dTDP (R02094, EC 2.7.4.9). Catalysed by dTMP kinase: AWM72_05210.
Step 6: dTDP <=> dTTP. Reaction R02093. No gene is listed for this step.

[Reaction sequence 36 (genes listed for only part of it)]
Step 1: AMP <=> IMP. Reaction R00181. No gene is listed for this step.
Step 2: IMP <=> Inosine. IMP + H2O <=> Inosine + Orthophosphate (R01126, EC 3.1.3.5). Catalysed by 2',3'-cyclic-nucleotide 2'-phosphodiesterase / 3'-nucleotidase / 5'-nucleotidase: AWM72_03730.
Step 3: From the substrate of step 1: AMP <=> Adenosine. AMP + H2O <=> Adenosine + Orthophosphate (R00183, EC 3.1.3.5). Catalysed by 2',3'-cyclic-nucleotide 2'-phosphodiesterase / 3'-nucleotidase / 5'-nucleotidase: AWM72_03730.
Step 4: Adenosine <=> Inosine. Adenosine + H2O <=> Inosine + Ammonia (R01560, EC 3.5.4.4). Catalysed by purine-nucleoside/S-methyl-5'-thioadenosine phosphorylase / adenosine deaminase: AWM72_03770.
Step 5: Inosine <=> Hypoxanthine. Inosine + Orthophosphate <=> Hypoxanthine + alpha-D-Ribose 1-phosphate (R01863, EC 2.4.2.1). Catalysed by purine-nucleoside/S-methyl-5'-thioadenosine phosphorylase / adenosine deaminase: AWM72_03770.
Step 6: Hypoxanthine <=> Xanthine. Reaction R01768 or R01769. No gene is listed for this step.
Step 7: Xanthine <=> Urate. Reaction R02103 or R02107. No gene is listed for this step.

[Reaction sequence 37 (genes listed for only part of it)]
Step 1: IMP <=> N6-(1,2-Dicarboxyethyl)-AMP. GTP + IMP + L-Aspartate <=> GDP + Orthophosphate + N6-(1,2-Dicarboxyethyl)-AMP (R01135, EC 6.3.4.4). Catalysed by adenylosuccinate synthase: AWM72_04040.
Step 2: N6-(1,2-Dicarboxyethyl)-AMP <=> AMP. N6-(1,2-Dicarboxyethyl)-AMP <=> Fumarate + AMP (R01083, EC 4.3.2.2). Catalysed by adenylosuccinate lyase: AWM72_03895, AWM72_03960.
Step 3: AMP <=> ADP. ATP + AMP <=> 2 ADP (R00127, EC 2.7.4.3). Catalysed by adenylate kinase: AWM72_03090.
Step 4: ADP <=> ATP. Reaction R00331. No gene is listed for this step.

[Reaction sequence 38 (genes listed for only part of it)]
Step 1: UMP <=> UDP. ATP + UMP <=> ADP + UDP (R00158, EC 2.7.4.22). Catalysed by uridylate kinase: pyrH (AWM72_08075).
Step 2: UDP <=> UTP. Reaction R00156. No gene is listed for this step.
Step 3: UTP <=> CTP. ATP + UTP + Ammonia <=> ADP + Orthophosphate + CTP (R00571, EC 6.3.4.2). Catalysed by CTP synthase: AWM72_05300. Alternatively: ATP + UTP + L-Glutamine + H2O <=> ADP + Orthophosphate + CTP + L-Glutamate (R00573, EC 6.3.4.2). Catalysed by CTP synthase: AWM72_05300.
Step 4: CTP <=> CDP. Reaction R00570. No gene is listed for this step.

[Reaction sequence 39 (genes listed for only part of it)]
Step 1: L-Aspartate <=> Iminoaspartate. Reaction R00481 or R07410 or R07407. No gene is listed for this step.
Step 2: Iminoaspartate <=> Quinolinate. Reaction R04292. No gene is listed for this step.
Step 3: Quinolinate <=> Nicotinate D-ribonucleotide. Nicotinate D-ribonucleotide + Diphosphate + CO2 <=> Quinolinate + 5-Phospho-alpha-D-ribose 1-diphosphate (R03348, EC 2.4.2.19). Catalysed by nicotinate-nucleotide pyrophosphorylase (carboxylating): AWM72_03745.
Step 4: Nicotinate D-ribonucleotide <=> Deamino-NAD+. ATP + Nicotinate D-ribonucleotide <=> Diphosphate + Deamino-NAD+ (R03005, EC 2.7.7.18). Catalysed by nicotinate-nucleotide adenylyltransferase: nadD (AWM72_01510).
Step 5: Deamino-NAD+ <=> NAD+. ATP + Deamino-NAD+ + Ammonia <=> AMP + Diphosphate + NAD+ (R00189, EC 6.3.1.5). Catalysed by NAD+ synthase: AWM72_05515.

[Reaction sequence 40 (genes listed for only part of it)]
Step 1: Pyruvate <=> (R)-2-Methylmalate. Reaction R07399. No gene is listed for this step.
Step 2: (R)-2-Methylmalate <=> 2-Methylmaleate. (R)-2-Methylmalate <=> 2-Methylmaleate + H2O (R03896, EC 4.2.1.35). Catalysed by 3-isopropylmalate/(R)-2-methylmalate dehydratase large subunit: AWM72_01600; 3-isopropylmalate/(R)-2-methylmalate dehydratase small subunit: leuD.
Step 3: 2-Methylmaleate <=> D-erythro-3-Methylmalate. 2-Methylmaleate + H2O <=> D-erythro-3-Methylmalate (R03898, EC 4.2.1.35). Catalysed by 3-isopropylmalate/(R)-2-methylmalate dehydratase large subunit: AWM72_01600; 3-isopropylmalate/(R)-2-methylmalate dehydratase small subunit: leuD.
Step 4: D-erythro-3-Methylmalate <=> 2-Oxobutanoate. 2-Oxobutanoate + CO2 + NADH + H+ <=> D-erythro-3-Methylmalate + NAD+ (R00994, EC 1.1.1.85). Catalysed by 3-isopropylmalate dehydrogenase: AWM72_01605.

[Reaction sequence 41 (genes listed for only part of it)]
Step 1: Acetyl-CoA <=> Malonyl-CoA. ATP + Acetyl-CoA + HCO3- <=> ADP + Orthophosphate + Malonyl-CoA (R00742, EC 6.4.1.2). Catalysed by acetyl-CoA carboxylase, biotin carboxylase subunit: AWM72_08885; acetyl-CoA carboxylase carboxyl transferase subunit alpha: AWM72_08875; acetyl-CoA carboxylase carboxyl transferase subunit beta: AWM72_08880; acetyl-CoA carboxylase biotin carboxyl carrier protein: AWM72_08895.
Step 2: Malonyl-CoA <=> Malonyl-[acyl-carrier protein]. Malonyl-CoA + Acyl-carrier protein <=> CoA + Malonyl-[acyl-carrier protein] (R01626, EC 2.3.1.39). Catalysed by [acyl-carrier-protein] S-malonyltransferase: AWM72_08910.
Step 3: From the substrate of step 1: Acetyl-CoA <=> Acetyl-[acyl-carrier protein]. Reaction R01624. No gene is listed for this step.
Step 4: Acetyl-[acyl-carrier protein] + Malonyl-[acyl-carrier protein] <=> Acetoacetyl-[acp]. Reaction R04355 (AWM72_00550, AWM72_08900), as in step 1 of reaction sequence 1.

[Reaction sequence 42 (genes listed for only part of it)]
Step 1: L-Methionine <=> S-Adenosyl-L-methionine. Orthophosphate + Diphosphate + S-Adenosyl-L-methionine <=> ATP + L-Methionine + H2O (R00177, EC 2.5.1.6). Catalysed by S-adenosylmethionine synthetase: AWM72_02260.
Step 2: S-Adenosyl-L-methionine <=> S-Adenosyl-L-homocysteine. Reaction R10404. No gene is listed for this step.
Step 3: S-Adenosyl-L-homocysteine <=> S-Ribosyl-L-homocysteine. S-Adenosyl-L-homocysteine + H2O <=> S-Ribosyl-L-homocysteine + Adenine (R00194, EC 3.2.2.9). Catalysed by adenosylhomocysteine nucleosidase: AWM72_01365, AWM72_07985.
Step 4: S-Ribosyl-L-homocysteine <=> L-Homocysteine. S-Ribosyl-L-homocysteine <=> (S)-4,5-Dihydroxypentane-2,3-dione + L-Homocysteine (R01291, EC 4.4.1.21). Catalysed by S-ribosylhomocysteine lyase: AWM72_02625.
Step 5: L-Homocysteine <=> L-Cystathionine. Reaction R10305. No gene is listed for this step.
Step 6: L-Cystathionine <=> L-Cysteine. Reaction R01001. No gene is listed for this step.

[Reaction sequence 43 (genes listed for only part of it)]
Step 1: Chorismate <=> Prephenate (R01715, EC 5.4.99.5). Catalysed by chorismate mutase: AWM72_01195.
Step 2: Prephenate <=> 3-(4-Hydroxyphenyl)pyruvate. Prephenate + NAD+ <=> 3-(4-Hydroxyphenyl)pyruvate + CO2 + NADH + H+ (R01728, EC 1.3.1.12). Catalysed by prephenate dehydrogenase: AWM72_08355.
Step 3: 3-(4-Hydroxyphenyl)pyruvate <=> L-Tyrosine. Reaction R00734. No gene is listed for this step.

[Reaction sequence 44 (genes listed for only part of it)]
Step 1: GMP <=> Guanosine. GMP + H2O <=> Guanosine + Orthophosphate (R01227, EC 3.1.3.5). Catalysed by 2',3'-cyclic-nucleotide 2'-phosphodiesterase / 3'-nucleotidase / 5'-nucleotidase: AWM72_03730.
Step 2: Guanosine <=> Guanine. Guanosine + Orthophosphate <=> Guanine + alpha-D-Ribose 1-phosphate (R02147, EC 2.4.2.1). Catalysed by purine-nucleoside/S-methyl-5'-thioadenosine phosphorylase / adenosine deaminase: AWM72_03770.
Step 3: Guanine <=> Xanthine. Reaction R01676. No gene is listed for this step.
Step 4: Xanthine <=> Urate. Reaction R02103 or R02107. No gene is listed for this step.

[Further reactions]
- (S)-3-Hydroxyhexadecanoyl-CoA <=> 3-Oxopalmitoyl-CoA. (S)-3-Hydroxyhexadecanoyl-CoA + NAD+ <=> 3-Oxopalmitoyl-CoA + NADH + H+ (R04737, EC 1.1.1.35). Catalysed by 3-hydroxyacyl-CoA dehydrogenase: AWM72_00500.
- 3-Oxopalmitoyl-CoA <=> Tetradecanoyl-CoA + Acetyl-CoA. Tetradecanoyl-CoA + Acetyl-CoA <=> CoA + 3-Oxopalmitoyl-CoA (R03991, EC 2.3.1.16). Catalysed by acetyl-CoA acyltransferase: AWM72_00505.
- (S)-3-Hydroxytetradecanoyl-CoA <=> 3-Oxotetradecanoyl-CoA. (S)-3-Hydroxytetradecanoyl-CoA + NAD+ <=> 3-Oxotetradecanoyl-CoA + NADH (R04739, EC 1.1.1.35). Catalysed by 3-hydroxyacyl-CoA dehydrogenase: AWM72_00500.
- 3-Oxotetradecanoyl-CoA <=> Lauroyl-CoA + Acetyl-CoA. Lauroyl-CoA + Acetyl-CoA <=> CoA + 3-Oxotetradecanoyl-CoA (R03858, EC 2.3.1.16). Catalysed by acetyl-CoA acyltransferase: AWM72_00505.
- (S)-3-Hydroxydodecanoyl-CoA <=> 3-Oxododecanoyl-CoA. (S)-3-Hydroxydodecanoyl-CoA + NAD+ <=> 3-Oxododecanoyl-CoA + NADH + H+ (R04741, EC 1.1.1.35). Catalysed by 3-hydroxyacyl-CoA dehydrogenase: AWM72_00500.
- 3-Oxododecanoyl-CoA <=> Decanoyl-CoA + Acetyl-CoA. Decanoyl-CoA + Acetyl-CoA <=> CoA + 3-Oxododecanoyl-CoA (R04742, EC 2.3.1.16). Catalysed by acetyl-CoA acyltransferase: AWM72_00505.
- (S)-Hydroxydecanoyl-CoA <=> 3-Oxodecanoyl-CoA. (S)-Hydroxydecanoyl-CoA + NAD+ <=> 3-Oxodecanoyl-CoA + NADH + H+ (R04743, EC 1.1.1.35). Catalysed by 3-hydroxyacyl-CoA dehydrogenase: AWM72_00500.
- 3-Oxodecanoyl-CoA <=> Octanoyl-CoA + Acetyl-CoA. Octanoyl-CoA + Acetyl-CoA <=> CoA + 3-Oxodecanoyl-CoA (R03778, EC 2.3.1.16). Catalysed by acetyl-CoA acyltransferase: AWM72_00505.
- (S)-3-Hydroxyoctanoyl-CoA <=> 3-Oxooctanoyl-CoA. (S)-3-Hydroxyoctanoyl-CoA + NAD+ <=> 3-Oxooctanoyl-CoA + NADH + H+ (R04745, EC 1.1.1.35). Catalysed by 3-hydroxyacyl-CoA dehydrogenase: AWM72_00500.
- 3-Oxooctanoyl-CoA <=> Hexanoyl-CoA + Acetyl-CoA. Hexanoyl-CoA + Acetyl-CoA <=> CoA + 3-Oxooctanoyl-CoA (R04747, EC 2.3.1.16). Catalysed by acetyl-CoA acyltransferase: AWM72_00505.
- (S)-Hydroxyhexanoyl-CoA <=> 3-Oxohexanoyl-CoA. (S)-Hydroxyhexanoyl-CoA + NAD+ <=> 3-Oxohexanoyl-CoA + NADH + H+ (R04748, EC 1.1.1.35). Catalysed by 3-hydroxyacyl-CoA dehydrogenase: AWM72_00500.
- 3-Oxohexanoyl-CoA <=> Butanoyl-CoA + Acetyl-CoA. Acetyl-CoA + Butanoyl-CoA <=> CoA + 3-Oxohexanoyl-CoA (R01177, EC 2.3.1.16). Catalysed by acetyl-CoA acyltransferase: AWM72_00505.
- (S)-3-Hydroxybutanoyl-CoA <=> Acetoacetyl-CoA. (S)-3-Hydroxybutanoyl-CoA + NAD+ <=> Acetoacetyl-CoA + NADH + H+ (R01975, EC 1.1.1.35). Catalysed by 3-hydroxyacyl-CoA dehydrogenase: AWM72_00500.
- Catechol <=> 2-Hydroxymuconate semialdehyde. Catechol + Oxygen <=> 2-Hydroxymuconate semialdehyde (R00816, EC 1.13.11.2). Catalysed by catechol 2,3-dioxygenase: AWM72_04230.
- 4-Methylcatechol <=> 2-Hydroxy-5-methyl-cis,cis-muconic semialdehyde. 4-Methylcatechol + Oxygen <=> 2-Hydroxy-5-methyl-cis,cis-muconic semialdehyde (R05295, EC 1.13.11.2). Catalysed by catechol 2,3-dioxygenase: AWM72_04230.
- 3-Oxo-OPC8-CoA <=> OPC6-CoA. OPC6-CoA + Acetyl-CoA <=> CoA + 3-Oxo-OPC8-CoA (R07891, EC 2.3.1.16). Catalysed by acetyl-CoA acyltransferase: AWM72_00505.
- 3-Oxo-OPC6-CoA <=> OPC4-CoA. OPC4-CoA + Acetyl-CoA <=> CoA + 3-Oxo-OPC6-CoA (R07895, EC 2.3.1.16). Catalysed by acetyl-CoA acyltransferase: AWM72_00505.
- 3-Oxo-OPC4-CoA <=> (+)-7-Isojasmonic acid CoA. (+)-7-Isojasmonic acid CoA + Acetyl-CoA <=> CoA + 3-Oxo-OPC4-CoA (R07899, EC 2.3.1.16). Catalysed by acetyl-CoA acyltransferase: AWM72_00505.
- Pyruvate <=> Phosphoenolpyruvate. ATP + Pyruvate + Orthophosphate <=> AMP + Phosphoenolpyruvate + Diphosphate (R00206, EC 2.7.9.1). Catalysed by pyruvate, orthophosphate dikinase: AWM72_03695, AWM72_07350.
- Pyruvate <=> Oxaloacetate. ATP + Pyruvate + HCO3- <=> ADP + Orthophosphate + Oxaloacetate (R00344, EC 6.4.1.1). Catalysed by pyruvate carboxylase: AWM72_02075.
- (R)-3-Hydroxybutanoyl-CoA <=> Crotonoyl-CoA. (R)-3-Hydroxybutanoyl-CoA <=> Crotonoyl-CoA + H2O (R03027, EC 4.2.1.55). Catalysed by 3-hydroxybutyryl-CoA dehydratase: AWM72_06865.
- 2-Oxoglutarate <=> L-Glutamate. L-Glutamate + NADP+ + H2O <=> 2-Oxoglutarate + Ammonia + NADPH + H+ (R00248, EC 1.4.1.4). Catalysed by glutamate dehydrogenase (NADP+): AWM72_02895.
- 5'-Methylthioadenosine <=> 5-Methylthio-D-ribose. 5'-Methylthioadenosine + H2O <=> Adenine + 5-Methylthio-D-ribose (R01401, EC 3.2.2.9). Catalysed by adenosylhomocysteine nucleosidase: AWM72_01365, AWM72_07985.
- 5'-Methylthioadenosine <=> S-Methyl-5-thio-D-ribose 1-phosphate. 5'-Methylthioadenosine + Orthophosphate <=> Adenine + S-Methyl-5-thio-D-ribose 1-phosphate (R01402, EC 2.4.2.28). Catalysed by purine-nucleoside/S-methyl-5'-thioadenosine phosphorylase / adenosine deaminase: AWM72_03770.
- D-Glycerate <=> 2-Phospho-D-glycerate. D-Glycerate + ATP <=> 2-Phospho-D-glycerate + ADP (R08572, EC 2.7.1.165). Catalysed by glycerate 2-kinase: AWM72_05035.
- L-Glutamate <=> L-Glutamyl-tRNA(Glu). tRNA(Glu) + L-Glutamate + ATP <=> L-Glutamyl-tRNA(Glu) + Diphosphate + AMP (R05578, EC 6.1.1.24). Catalysed by nondiscriminating glutamyl-tRNA synthetase: AWM72_03710.
- Uroporphyrinogen III <=> Coproporphyrinogen III. Uroporphyrinogen III <=> Coproporphyrinogen III + 4 CO2 (R03197, EC 4.1.1.37). Catalysed by uroporphyrinogen decarboxylase: AWM72_06480.
- Coproporphyrinogen III <=> Protoporphyrinogen IX. Coproporphyrinogen III + 2 S-Adenosyl-L-methionine <=> Protoporphyrinogen IX + 2 CO2 + 2 L-Methionine + 2 5'-Deoxyadenosine (R06895, EC 1.3.98.3). Catalysed by oxygen-independent coproporphyrinogen III oxidase: AWM72_08165.
- Adenylyl-[sulfur-carrier protein] <=> Thiocarboxy-[sulfur-carrier protein]. [Enzyme]-S-sulfanylcysteine + Adenylyl-[sulfur-carrier protein] + Reduced acceptor <=> AMP + Thiocarboxy-[sulfur-carrier protein] + [Enzyme]-cysteine + Acceptor (R07461, EC 2.8.1.4). Catalysed by tRNA uracil 4-sulfurtransferase: AWM72_01345.
- N-Acetyl-L-2-amino-6-oxopimelate <=> N6-Acetyl-LL-2,6-diaminoheptanedioate. N6-Acetyl-LL-2,6-diaminoheptanedioate + 2-Oxoglutarate <=> N-Acetyl-L-2-amino-6-oxopimelate + L-Glutamate (R04467, EC 2.6.1.-). Catalysed by aminotransferase: AWM72_05265.
- UDP-glucose <=> UDP-glucuronate. UDP-glucose + H2O + 2 NAD+ <=> UDP-glucuronate + 2 NADH + 2 H+ (R00286, EC 1.1.1.22). Catalysed by UDPglucose 6-dehydrogenase: AWM72_02515.
- 3-Oxoadipyl-CoA <=> Succinyl-CoA. Succinyl-CoA + Acetyl-CoA <=> CoA + 3-Oxoadipyl-CoA (R00829, EC 2.3.1.16). Catalysed by acetyl-CoA acyltransferase: AWM72_00505.
- L-Leucine <=> 4-Methyl-2-oxopentanoate. L-Leucine + 2-Oxoglutarate <=> 4-Methyl-2-oxopentanoate + L-Glutamate (R01090, EC 2.6.1.42). Catalysed by branched-chain amino acid aminotransferase: AWM72_03970.
- Enzyme N6-(dihydrolipoyl)lysine <=> Enzyme N6-(lipoyl)lysine. Enzyme N6-(dihydrolipoyl)lysine + NAD+ <=> Enzyme N6-(lipoyl)lysine + NADH + H+ (R07618, EC 1.8.1.4). Catalysed by dihydrolipoyl dehydrogenase: AWM72_02105.
- D-Fructose 6-phosphate <=> D-Mannose 6-phosphate. D-Mannose 6-phosphate <=> D-Fructose 6-phosphate (R00772, EC 5.3.1.8). Catalysed by mannose-6-phosphate isomerase: AWM72_03505.
- 4-(Cytidine 5'-diphospho)-2-C-methyl-D-erythritol <=> 2-Phospho-4-(cytidine 5'-diphospho)-2-C-methyl-D-erythritol. 4-(Cytidine 5'-diphospho)-2-C-methyl-D-erythritol + ATP <=> 2-Phospho-4-(cytidine 5'-diphospho)-2-C-methyl-D-erythritol + ADP (R05634, EC 2.7.1.148). Catalysed by 4-diphosphocytidyl-2-C-methyl-D-erythritol kinase: AWM72_02730.
- Anthraniloyl-CoA <=> 2-Methylquinolin-4-ol. Anthraniloyl-CoA + 2 Malonyl-CoA <=> 2-Methylquinolin-4-ol + 3 CO2 + 3 CoA (R12049, EC 2.3.1.-). Catalysed by acyl carrier protein: AWM72_01780, AWM72_08920.
- Indoleglycerol phosphate <=> Indole. Indoleglycerol phosphate <=> Indole + D-Glyceraldehyde 3-phosphate (R02340, EC 4.2.1.20). Catalysed by tryptophan synthase alpha chain: AWM72_04800; tryptophan synthase beta chain: AWM72_04805.
- 5,10-Methylenetetrahydrofolate <=> 5-Methyltetrahydrofolate. 5-Methyltetrahydrofolate + NAD+ <=> 5,10-Methylenetetrahydrofolate + NADH + H+ (R07168, EC 1.5.1.54). Catalysed by methylenetetrahydrofolate reductase (NADH): AWM72_03890.
- Pyridoxine phosphate <=> Pyridoxal phosphate. Pyridoxine phosphate + Oxygen <=> Hydrogen peroxide + Pyridoxal phosphate (R00278, EC 1.4.3.5). Catalysed by pyridoxamine 5'-phosphate oxidase: AWM72_06230.
- Thiamin monophosphate <=> Thiamine. Thiamin monophosphate + H2O <=> Thiamine + Orthophosphate (R02135, EC 3.1.3.100). Catalysed by ribosome biogenesis GTPase / thiamine phosphate phosphatase: AWM72_01830.
- Thiamine <=> Thiamin diphosphate. ATP + Thiamine <=> AMP + Thiamin diphosphate (R00619, EC 2.7.6.2). Catalysed by thiamine pyrophosphokinase: AWM72_01820.
- UDP-N-acetyl-alpha-D-glucosamine <=> UDP-2-acetamido-4-dehydro-2,6-dideoxyglucose. UDP-N-acetyl-alpha-D-glucosamine <=> UDP-2-acetamido-4-dehydro-2,6-dideoxyglucose + H2O (R10266, EC 4.2.1.135). Catalysed by UDP-N-acetylglucosamine 4,6-dehydratase: AWM72_06970.
- 2-trans,6-trans-Farnesal <=> Farnesoic acid. 2-trans,6-trans-Farnesal + NAD+ + H2O <=> Farnesoic acid + NADH + H+ (R08146, EC 1.2.1.3). Catalysed by aldehyde dehydrogenase (NAD+): AWM72_02690, AWM72_05480, AWM72_05845.
- N-Formimino-L-glutamate <=> L-Glutamate. 5-Formiminotetrahydrofolate + L-Glutamate <=> Tetrahydrofolate + N-Formimino-L-glutamate (R02287, EC 2.1.2.5). Catalysed by glutamate formiminotransferase / 5-formyltetrahydrofolate cyclo-ligase: AWM72_05025.
- L-Threonine <=> 2-Oxobutanoate. L-Threonine <=> 2-Oxobutanoate + Ammonia (R00996, EC 4.3.1.19). Catalysed by threonine dehydratase: AWM72_02150.
- Ammonia <=> L-Glutamine. ATP + L-Glutamate + Ammonia <=> ADP + Orthophosphate + L-Glutamine (R00253, EC 6.3.1.2). Catalysed by glutamine synthetase: AWM72_02790, AWM72_02800.
- O-Phospho-L-homoserine <=> L-Threonine. O-Phospho-L-homoserine + H2O <=> L-Threonine + Orthophosphate (R01466, EC 4.2.3.1). Catalysed by threonine synthase: AWM72_02180.
- Dimethylamine <=> 2-(Methylthio)ethanesulfonate. Dimethylamine + Coenzyme M <=> 2-(Methylthio)ethanesulfonate + Methylamine (R09999, EC 2.1.1.247, 2.1.1.249). Catalysed by dimethylamine corrinoid protein: AWM72_06460.
- D-Galacturonate <=> D-Tagaturonate (R01983, EC 5.3.1.12). Catalysed by glucuronate isomerase: AWM72_02210.
- Acetoacetate <=> (R)-3-Hydroxybutanoate. (R)-3-Hydroxybutanoate + NAD+ <=> Acetoacetate + NADH + H+ (R01361, EC 1.1.1.30). Catalysed by 3-hydroxybutyrate dehydrogenase: AWM72_07180.
- L-Serine <=> Pyruvate. L-Serine <=> Pyruvate + Ammonia (R00220, EC 4.3.1.17, 4.3.1.19). Catalysed by L-serine dehydratase: AWM72_06495; threonine dehydratase: AWM72_02150.
- 3-Aminopropanal <=> beta-Alanine. 3-Aminopropanal + NAD+ + H2O <=> beta-Alanine + NADH + H+ (R00904, EC 1.2.1.3). Catalysed by aldehyde dehydrogenase (NAD+): AWM72_02690, AWM72_05480, AWM72_05845.
- L-Glutamate + L-Cysteine <=> gamma-L-Glutamyl-L-cysteine. ATP + L-Glutamate + L-Cysteine <=> ADP + Orthophosphate + gamma-L-Glutamyl-L-cysteine (R00894, EC 6.3.2.2). Catalysed by glutamate---cysteine ligase: AWM72_00790.
- 1D-myo-Inositol 3-phosphate <=> myo-Inositol. 1D-myo-Inositol 3-phosphate + H2O <=> myo-Inositol + Orthophosphate (R01187, EC 3.1.3.25). Catalysed by myo-inositol-1(or 4)-monophosphatase: AWM72_02095.
- N4-Acetylaminobutanal <=> 4-Acetamidobutanoate. N4-Acetylaminobutanal + NAD+ + H2O <=> 4-Acetamidobutanoate + NADH + H+ (R05050, EC 1.2.1.3). Catalysed by aldehyde dehydrogenase (NAD+): AWM72_02690, AWM72_05480, AWM72_05845.
- UDP-alpha-D-galactose <=> UDP-glucose. UDP-glucose <=> UDP-alpha-D-galactose (R00291, EC 5.1.3.2). Catalysed by UDP-glucose 4-epimerase: AWM72_02885.
- 1-Acyl-sn-glycerol 3-phosphate <=> Phosphatidate. Phosphatidate + CoA <=> 1-Acyl-sn-glycerol 3-phosphate + Acyl-CoA (R02241, EC 2.3.1.51). Catalysed by 1-acyl-sn-glycerol-3-phosphate acyltransferase: AWM72_08055.
- 2,5-Dioxopentanoate <=> 2-Oxoglutarate. 2,5-Dioxopentanoate + NADP+ + H2O <=> 2-Oxoglutarate + NADPH + H+ (R00264, EC 1.2.1.3). Catalysed by aldehyde dehydrogenase (NAD+): AWM72_02690, AWM72_05480, AWM72_05845.
- (S)-1-Pyrroline-5-carboxylate <=> L-Proline. L-Proline + NAD+ <=> (S)-1-Pyrroline-5-carboxylate + NADH + H+ (R01248, EC 1.5.1.2). Catalysed by pyrroline-5-carboxylate reductase: AWM72_06595.
- 2-Oxoglutarate <=> Isocitrate. Isocitrate + NAD+ <=> 2-Oxoglutarate + CO2 + NADH + H+ (R00709, EC 1.1.1.41). Catalysed by isocitrate dehydrogenase (NAD+): AWM72_04630.
- alpha-D-Glucose 6-phosphate <=> D-Glucose 1-phosphate. D-Glucose 1-phosphate <=> alpha-D-Glucose 6-phosphate (R00959, EC 5.4.2.2). Catalysed by phosphoglucomutase: AWM72_05805.
- Phosphatidate <=> CDP-diacylglycerol. CTP + Phosphatidate <=> Diphosphate + CDP-diacylglycerol (R01799, EC 2.7.7.41). Catalysed by phosphatidate cytidylyltransferase: AWM72_08090.
- D-Ribose 5-phosphate <=> 5-Phospho-alpha-D-ribose 1-diphosphate. ATP + D-Ribose 5-phosphate <=> AMP + 5-Phospho-alpha-D-ribose 1-diphosphate (R01049, EC 2.7.6.1). Catalysed by ribose-phosphate pyrophosphokinase: AWM72_03345.
- D-Ribose 5-phosphate + D-Glyceraldehyde 3-phosphate + L-Glutamine <=> Pyridoxal phosphate. D-Ribose 5-phosphate + D-Glyceraldehyde 3-phosphate + L-Glutamine <=> Pyridoxal phosphate + L-Glutamate + 3 H2O + Orthophosphate (R10089, EC 4.3.3.6). Catalysed by pyridoxal 5'-phosphate synthase pdxS subunit: AWM72_04530.
- 2-Oxoadipate <=> Glutaryl-CoA. 2-Oxoadipate + CoA + NAD+ <=> Glutaryl-CoA + CO2 + NADH + H+ (R01933, EC 1.2.1.-). Catalysed by dihydrolipoyl dehydrogenase: AWM72_02105.
- Malonyl-[acyl-carrier protein] + Hexadecanoyl-[acp] <=> 3-Oxostearoyl-[acp]. Hexadecanoyl-[acp] + Malonyl-[acyl-carrier protein] <=> 3-Oxostearoyl-[acp] + Acyl-carrier protein + CO2 (R07762, EC 2.3.1.179). Catalysed by 3-oxoacyl-[acyl-carrier-protein] synthase II: AWM72_00550, AWM72_08900.
- 3-Oxostearoyl-[acp] <=> (3R)-3-Hydroxyoctadecanoyl-[acyl-carrier protein]. 3-Oxostearoyl-[acp] + NADPH + H+ <=> (3R)-3-Hydroxyoctadecanoyl-[acyl-carrier protein] + NADP+ (R07763, EC 1.1.1.100). Catalysed by 3-oxoacyl-[acyl-carrier protein] reductase: AWM72_03575, AWM72_05170, AWM72_08905.
- (3R)-3-Hydroxyoctadecanoyl-[acyl-carrier protein] <=> (2E)-Octadecenoyl-[acp]. (3R)-3-Hydroxyoctadecanoyl-[acyl-carrier protein] <=> (2E)-Octadecenoyl-[acp] + H2O (R07764, EC 2.3.1.-, 4.2.1.-). Catalysed by 3-hydroxyacyl-[acyl-carrier-protein] dehydratase: AWM72_08890.
- (2E)-Octadecenoyl-[acp] <=> Octadecanoyl-[acyl-carrier protein]. (2E)-Octadecenoyl-[acp] + NADH + H+ <=> Octadecanoyl-[acyl-carrier protein] + NAD+ (R07765, EC 1.3.1.9). Catalysed by enoyl-[acyl-carrier protein] reductase II: AWM72_00510, AWM72_08915.
- Octanoic acid <=> [Lipoyl-carrier protein E2]-N6-octanoyl-L-lysine. ATP + Octanoic acid + Lipoyl-carrier protein E2 <=> [Lipoyl-carrier protein E2]-N6-octanoyl-L-lysine + AMP + Diphosphate (R12429, EC 6.3.1.20). Catalysed by lipoate---protein ligase: AWM72_06920, AWM72_07280.
- Retinol <=> Retinal. Retinol + NAD+ <=> Retinal + NADH + H+ (R02124, EC 1.1.1.1). Catalysed by S-(hydroxymethyl)glutathione dehydrogenase / alcohol dehydrogenase: AWM72_03030; alcohol dehydrogenase, propanol-preferring: adhP (AWM72_04835).
- CoA <=> Acyl-carrier protein. CoA + Apo-[acyl-carrier protein] <=> Adenosine 3',5'-bisphosphate + Acyl-carrier protein (R01625, EC 2.7.8.7). Catalysed by holo-[acyl-carrier protein] synthase: AWM72_05355.
- Crotonoyl-CoA <=> Butanoyl-CoA. Butanoyl-CoA + NAD+ <=> Crotonoyl-CoA + NADH + H+ (R01171, EC 1.3.1.44). Catalysed by enoyl-[acyl-carrier protein] reductase / trans-2-enoyl-CoA reductase (NAD+): AWM72_06435.
- Propanoyl-CoA <=> Propanoyl phosphate. Propanoyl-CoA + Orthophosphate <=> Propanoyl phosphate + CoA (R00921, EC 2.3.1.8). Catalysed by phosphate acetyltransferase: eutD.
- Propanoyl-CoA <=> 2-Methylacetoacetyl-CoA. Propanoyl-CoA + Acetyl-CoA <=> CoA + 2-Methylacetoacetyl-CoA (R00927, EC 2.3.1.16). Catalysed by acetyl-CoA acyltransferase: AWM72_00505.
- L-Glutamate <=> L-Glutamine. L-Glutamine + H2O <=> L-Glutamate + Ammonia (R00256, EC 3.5.1.2, 6.3.5.5). Catalysed by carbamoyl-phosphate synthase large subunit: AWM72_08435; carbamoyl-phosphate synthase small subunit: AWM72_08430; phosphoribosylformylglycinamidine synthase subunit PurQ / glutaminase: AWM72_03930.

This pathway is Metabolic pathways - Aerococcus sanguinicola.
KEGG pathway asan01100
